Pathway: Sulfur cycle - Cohnella abietis
KEGG pathway cohn01320
Organism: Cohnella abietis (Prokaryotes > Bacteria > Bacilli > Cohnella)
Derived from the reference map by orthology, which does not show that the pathway is active here.
Class: Pathway map

Sulfur is one of the six most common chemical elements CHNOPS that constitute living organisms. This map shows a biogeochemical cycle of sulfur compounds and how different microorganisms are responsible for chemical transformations under different environments including atmospheric, hydrospheric and lithospheric environments. Details of chemical reactions and responsible enzymes are shown in map00920 for Sulfur metabolism. Here chemical transformations are represented by KEGG modules, including sulfur reduction from elemental sulfur to hydrogen sulfide by sulfur-reducing bacteria and archaea, sulfide oxidation from hydrogen sulfide to elemental sulfur by sulfur-oxidizing phototrophs, sulfur oxidataion from thiosulfate to sulfate by sulfur-oxidizing chemotrophs, dissimilatory sulfate reduction by sulfate-reducing bacteria and archaea, and assimilatory sulfate reduction by both prokaryotes and eukaryotes excluding animals.

Assimilatory sulfate reduction, sulfate => H2S (module M00176, complete in this genome):
(1) Sulfate => Adenylyl sulfate. ATP + Sulfate <=> Diphosphate + Adenylyl sulfate (R00529, EC 2.7.7.4). Catalysed by sulfate adenylyltransferase: sat (KCTCHS21_53980).
(2) Adenylyl sulfate => 3'-Phosphoadenylyl sulfate. ATP + Adenylyl sulfate <=> ADP + 3'-Phosphoadenylyl sulfate (R00509, EC 2.7.1.25). Catalysed by adenylylsulfate kinase: cysC_1 (KCTCHS21_10240), KCTCHS21_28740, cysC_2 (KCTCHS21_50760).
(3) 3'-Phosphoadenylyl sulfate => Sulfite. Thioredoxin + 3'-Phosphoadenylyl sulfate <=> Thioredoxin disulfide + Sulfite + Adenosine 3',5'-bisphosphate (R02021, EC 1.8.4.8). Catalysed by phosphoadenosine phosphosulfate reductase: cysH (KCTCHS21_53990).
(4) Sulfite => Hydrogen sulfide. Hydrogen sulfide + 3 NADP+ + 3 H2O <=> Sulfite + 3 NADPH + 3 H+ (R00858, EC 1.8.1.2). Catalysed by sulfite reductase (NADPH) flavoprotein alpha-component: cysJ (KCTCHS21_01060); sulfite reductase (NADPH) hemoprotein beta-component: cysI (KCTCHS21_01070).

Further reactions:
* Hydrogen sulfide => L-Cysteine. O-Acetyl-L-serine + Hydrogen sulfide <=> L-Cysteine + Acetate (R00897, EC 2.5.1.47). Catalysed by cysteine synthase: cysK_1 (KCTCHS21_00820), KCTCHS21_17090, cysK_2 (KCTCHS21_34070).

Modules complete in this genome:
* Cysteine biosynthesis, serine => cysteine (M00021)
* Assimilatory sulfate reduction, sulfate => H2S (M00176)
